# Phosphatidylethanolamine Biosynthesis PE(20:4(5Z,8Z,11Z,14Z)/22:0) (SMP0071645, PW072661)

Organism: Mus musculus
Category: Metabolic
Propagated by homology from PW016440

## Summary
Phosphatidylethanolamines (PE) are a class of phospholipids that incorporate a phosphoric acid headgroup into a diacylglycerol backbone. They are the second most abundant phospholipid in eukaryotic cell membranes, and contrary to phosphatidylcholine, it is concentrated with phosphatidylserine in the cell membrane's inner leaflet. In the visualization, all enzymes that are dark green in colour are membrane-localized. The first pathway synthesizes phosphatidylethanolamine from ethanolamine via the Kennedy pathway. First, the cytosol-localized enzyme choline/ethanolamine kinase catalyzes the conversion of choline into phosphocholine. Second, choline-phosphate cytidylyltransferase, localized to the endoplasmic reticulum membrane, catalyzes the conversion of phosphocholine to CDP-choline. Last, choline/ethanolaminephosphotransferase catalyzes phosphatidylcholine biosynthesis from CDP-choline. It requires either magnesium or manganese ions as cofactors. Phosphatidylethanolamine is also synthesized from phosphatidylserine at the mitochondrial inner membrane by phosphatidylserine decarboxylase. Phosphatidylserine, itself, is synthesized using a base-exchange reaction with phosphatidylcholine. This reaction is catalyzed by phosphatidylserine synthase which is located in the endoplasmic reticulum membrane.

## Reactions
1. Ethanolamine + Adenosine triphosphate => Adenosine diphosphate + Hydrogen Ion + O-Phosphoethanolamine; catalyst: Choline kinase alpha (Chka); EC 2.7.1.82
2. Cytidine triphosphate + O-Phosphoethanolamine => CDP-Ethanolamine + Pyrophosphate; catalyst: Ethanolamine-phosphate cytidylyltransferase (Pcyt2); EC 2.7.7.14
3. CDP-Ethanolamine + DG(20:4(5Z,8Z,11Z,14Z)/22:0/0:0) => Cytidine monophosphate + PE(20:4(5Z,8Z,11Z,14Z)/22:0); catalyst: Choline/ethanolaminephosphotransferase 1 (Cept1)
4. Transport: PE(20:4(5Z,8Z,11Z,14Z)/22:0) [Endoplasmic Reticulum Membrane] => PE(20:4(5Z,8Z,11Z,14Z)/22:0) [Mitochondrial Inner Membrane]
5. PC(20:4(5Z,8Z,11Z,14Z)/22:0) + L-Serine => PS(20:4(5Z,8Z,11Z,14Z)/22:0) + Choline; catalyst: Phosphatidylserine synthase 1 (Ptdss1); EC 2.7.8.-
6. Transport: PS(20:4(5Z,8Z,11Z,14Z)/22:0) [Endoplasmic Reticulum Membrane] => PS(20:4(5Z,8Z,11Z,14Z)/22:0) [Mitochondrial Inner Membrane]
7. PS(20:4(5Z,8Z,11Z,14Z)/22:0) => Carbon dioxide + PE(20:4(5Z,8Z,11Z,14Z)/22:0); catalyst: Phosphatidylserine decarboxylase proenzyme, mitochondrial (Pisd)

## Linked pathways
Phosphatidylcholine Biosynthesis via PC(20:4(5Z,8Z,11Z,14Z)/22:0)

## Proteins
Phosphatidylserine synthase 1 (Ptdss1, Q99LH2); Ethanolamine-phosphate cytidylyltransferase (Pcyt2, Q922E4); Choline kinase alpha (Chka, O54804); Choline/ethanolaminephosphotransferase 1 (Cept1, Q8BGS7); Phosphatidylserine decarboxylase proenzyme, mitochondrial (Pisd, Q8BSF4)

## Metabolites
Adenosine diphosphate; Adenosine triphosphate; CDP-Ethanolamine; Carbon dioxide; Choline; Cytidine monophosphate; Cytidine triphosphate; DG(20:4(5Z,8Z,11Z,14Z)/22:0/0:0); Ethanolamine; Hydrogen Ion; L-Serine; O-Phosphoethanolamine; PC(20:4(5Z,8Z,11Z,14Z)/22:0); PE(20:4(5Z,8Z,11Z,14Z)/22:0); PS(20:4(5Z,8Z,11Z,14Z)/22:0); Pyrophosphate